Pathway: Nucleotide metabolism - Chlamydia trachomatis D/SotonD1
KEGG pathway ctrd01232
Organism: Chlamydia trachomatis D/SotonD1 (Prokaryotes > Bacteria > Chlamydiota > Chlamydia)
The steps and any description are KEGG's general ones. This genome's genes are matched to them by orthology.
Only part of this genome's gene assignments is listed here.
Class: Pathway map

Deoxyribonucleotide biosynthesis, ADP/GDP/CDP/UDP => dATP/dGTP/dCTP/dUTP (module M00053, complete in this genome):
(1) ADP => dADP. dADP + Thioredoxin disulfide + H2O <=> Thioredoxin + ADP (R02017, EC 1.17.4.1). Catalysed by ribonucleoside-diphosphate reductase alpha chain: SOTOND1_00886; ribonucleoside-diphosphate reductase beta chain: SOTOND1_00887.
(2) dADP <=> dATP. ATP + dADP <=> ADP + dATP (R01137, EC 2.7.4.6). Catalysed by nucleoside-diphosphate kinase: SOTOND1_00532.
(3) New starting compound: GDP => dGDP. dGDP + Thioredoxin disulfide + H2O <=> GDP + Thioredoxin (R02019, EC 1.17.4.1). Catalysed by ribonucleoside-diphosphate reductase alpha chain: SOTOND1_00886; ribonucleoside-diphosphate reductase beta chain: SOTOND1_00887.
(4) dGDP <=> dGTP. ATP + dGDP <=> ADP + dGTP (R01857, EC 2.7.4.6). Catalysed by nucleoside-diphosphate kinase: SOTOND1_00532.
(5) New starting compound: CDP => dCDP. dCDP + Thioredoxin disulfide + H2O <=> Thioredoxin + CDP (R02024, EC 1.17.4.1). Catalysed by ribonucleoside-diphosphate reductase alpha chain: SOTOND1_00886; ribonucleoside-diphosphate reductase beta chain: SOTOND1_00887.
(6) dCDP <=> dCTP. ATP + dCDP <=> ADP + dCTP (R02326, EC 2.7.4.6). Catalysed by nucleoside-diphosphate kinase: SOTOND1_00532.
(7) New starting compound: UDP <=> dUDP. dUDP + Thioredoxin disulfide + H2O <=> Thioredoxin + UDP (R02018, EC 1.17.4.1). Catalysed by ribonucleoside-diphosphate reductase alpha chain: SOTOND1_00886; ribonucleoside-diphosphate reductase beta chain: SOTOND1_00887.
(8) dUDP <=> dUTP. ATP + dUDP <=> ADP + dUTP (R02331, EC 2.7.4.6). Catalysed by nucleoside-diphosphate kinase: SOTOND1_00532.

Pyrimidine ribonucleotide biosynthesis, UMP => UDP/UTP,CDP/CTP (module M00052, complete in this genome):
(1) UMP <=> UDP. ATP + UMP <=> ADP + UDP (R00158, EC 2.7.4.22). Catalysed by uridylate kinase: SOTOND1_00723.
(2) UDP <=> UTP. ATP + UDP <=> ADP + UTP (R00156, EC 2.7.4.6). Catalysed by nucleoside-diphosphate kinase: SOTOND1_00532.
(3) UTP => CTP. ATP + UTP + Ammonia <=> ADP + Orthophosphate + CTP (R00571, EC 6.3.4.2). Catalysed by CTP synthase: SOTOND1_00189. Alternatively: ATP + UTP + L-Glutamine + H2O <=> ADP + Orthophosphate + CTP + L-Glutamate (R00573, EC 6.3.4.2). Catalysed by CTP synthase: SOTOND1_00189.
(4) CTP <=> CDP. ATP + CDP <=> ADP + CTP (R00570, EC 2.7.4.6). Catalysed by nucleoside-diphosphate kinase: SOTOND1_00532.

Pyrimidine deoxyribonucleotide biosynthesis, UDP => dTTP (module M00938, partly present):
(1) UDP <=> dUDP. Reaction R02018 (SOTOND1_00886, SOTOND1_00887), as in step 7 of module M00053.
(2) dUDP <=> dUTP. Reaction R02331 (SOTOND1_00532), as in step 8 of module M00053.
(3) dUTP => dUMP. dUTP + H2O <=> dUMP + Diphosphate (R02100, EC 3.6.1.23). Catalysed by dUTP diphosphatase: SOTOND1_00303.
(4) dUMP => dTMP. Reaction R02101 or R06613.
(5) dTMP => dTDP. ATP + dTMP <=> ADP + dTDP (R02094, EC 2.7.4.9). Catalysed by dTMP kinase: SOTOND1_00194.
(6) dTDP <=> dTTP. ATP + dTDP <=> ADP + dTTP (R02093, EC 2.7.4.6). Catalysed by nucleoside-diphosphate kinase: SOTOND1_00532.

Adenine ribonucleotide degradation, AMP => Urate (module M00958, partly present):
(1) AMP => IMP. Reaction R00181.
(2) IMP => Inosine. IMP + H2O <=> Inosine + Orthophosphate (R01126, EC 3.1.3.5). Catalysed by 5'/3'-nucleotidase: SOTOND1_00226.
(3) From the substrate of step 1: AMP => Adenosine. AMP + H2O <=> Adenosine + Orthophosphate (R00183, EC 3.1.3.5). Catalysed by 5'/3'-nucleotidase: SOTOND1_00226.
(4) Adenosine => Inosine. Adenosine + H2O <=> Inosine + Ammonia (R01560, EC 3.5.4.4). Catalysed by purine-nucleoside/S-methyl-5'-thioadenosine phosphorylase / adenosine deaminase: SOTOND1_00059.
(5) Inosine <=> Hypoxanthine. Inosine + Orthophosphate <=> Hypoxanthine + alpha-D-Ribose 1-phosphate (R01863, EC 2.4.2.1). Catalysed by purine-nucleoside/S-methyl-5'-thioadenosine phosphorylase / adenosine deaminase: SOTOND1_00059.
(6) Hypoxanthine => Xanthine. Reaction R01768 or R01769.
(7) Xanthine => Urate. Reaction R02103 or R02107.

Adenine ribonucleotide biosynthesis, IMP => ADP,ATP (module M00049, partly present):
(1) IMP => N6-(1,2-Dicarboxyethyl)-AMP. Reaction R01135.
(2) N6-(1,2-Dicarboxyethyl)-AMP => AMP. Reaction R01083.
(3) AMP <=> ADP. ATP + AMP <=> 2 ADP (R00127, EC 2.7.4.3). Catalysed by adenylate kinase: SOTOND1_00130.
(4) ADP <=> ATP. ATP + NDP <=> ADP + Nucleoside triphosphate (R00331, EC 2.7.4.6). Catalysed by nucleoside-diphosphate kinase: SOTOND1_00532.

Guanine ribonucleotide biosynthesis, IMP => GDP,GTP (module M00050, partly present):
(1) IMP => Xanthosine 5'-phosphate. Reaction R01130.
(2) Xanthosine 5'-phosphate => GMP. Reaction R01230 or R01231.
(3) GMP <=> GDP. ATP + GMP <=> ADP + GDP (R00332, EC 2.7.4.8). Catalysed by guanylate kinase: SOTOND1_00032.
(4) GDP <=> GTP. ATP + GDP <=> ADP + GTP (R00330, EC 2.7.4.6). Catalysed by nucleoside-diphosphate kinase: SOTOND1_00532.

Guanine ribonucleotide degradation, GMP => Urate (module M00959, partly present):
(1) GMP => Guanosine. GMP + H2O <=> Guanosine + Orthophosphate (R01227, EC 3.1.3.5). Catalysed by 5'/3'-nucleotidase: SOTOND1_00226.
(2) Guanosine <=> Guanine. Guanosine + Orthophosphate <=> Guanine + alpha-D-Ribose 1-phosphate (R02147, EC 2.4.2.1). Catalysed by purine-nucleoside/S-methyl-5'-thioadenosine phosphorylase / adenosine deaminase: SOTOND1_00059.
(3) Guanine => Xanthine. Reaction R01676.
(4) Xanthine => Urate. Reaction R02103 or R02107.

Further reactions:
* AMP => Adenine. AMP + H2O <=> Adenine + D-Ribose 5-phosphate (R00182, EC 3.2.2.4). Catalysed by AMP nucleosidase: SOTOND1_00805.
* dGMP => Deoxyguanosine. dGMP + H2O <=> Deoxyguanosine + Orthophosphate (R01968, EC 3.1.3.5). Catalysed by 5'/3'-nucleotidase: SOTOND1_00226.
* dGMP <=> dGDP. ATP + dGMP <=> ADP + dGDP (R02090, EC 2.7.4.8). Catalysed by guanylate kinase: SOTOND1_00032.
* UMP => Uridine. UMP + H2O <=> Uridine + Orthophosphate (R00963, EC 3.1.3.5). Catalysed by 5'/3'-nucleotidase: SOTOND1_00226.
* CMP => Cytidine. CMP + H2O <=> Cytidine + Orthophosphate (R00511, EC 3.1.3.5). Catalysed by 5'/3'-nucleotidase: SOTOND1_00226.
* CMP <=> CDP. ATP + CMP <=> ADP + CDP (R00512, EC 2.7.4.25). Catalysed by CMP/dCMP kinase: SOTOND1_00479.
* dUMP => dUDP. ATP + dUMP <=> ADP + dUDP (R02098, EC 2.7.4.9). Catalysed by dTMP kinase: SOTOND1_00194.
* dUMP => Deoxyuridine. dUMP + H2O <=> Deoxyuridine + Orthophosphate (R02102, EC 3.1.3.5). Catalysed by 5'/3'-nucleotidase: SOTOND1_00226.
* dCMP => Deoxycytidine. dCMP + H2O <=> Deoxycytidine + Orthophosphate (R01664, EC 3.1.3.5). Catalysed by 5'/3'-nucleotidase: SOTOND1_00226.
* dCMP <=> dCDP. ATP + dCMP <=> ADP + dCDP (R01665, EC 2.7.4.25). Catalysed by CMP/dCMP kinase: SOTOND1_00479.
* dCTP => dUTP. dCTP + H2O <=> dUTP + Ammonia (R02325, EC 3.5.4.13). Catalysed by dCTP deaminase: SOTOND1_00042.
* dTMP => Thymidine. dTMP + H2O <=> Thymidine + Orthophosphate (R01569, EC 3.1.3.5). Catalysed by 5'/3'-nucleotidase: SOTOND1_00226.
* Adenosine <=> Adenine. Adenosine + Orthophosphate <=> Adenine + alpha-D-Ribose 1-phosphate (R01561, EC 2.4.2.1). Catalysed by purine-nucleoside/S-methyl-5'-thioadenosine phosphorylase / adenosine deaminase: SOTOND1_00059.
* Xanthosine 5'-phosphate => Xanthosine. Xanthosine 5'-phosphate + H2O <=> Xanthosine + Orthophosphate (R02719, EC 3.1.3.5). Catalysed by 5'/3'-nucleotidase: SOTOND1_00226.
* XTP => Xanthosine 5'-phosphate. XTP + H2O <=> Xanthosine 5'-phosphate + Diphosphate (R02720, EC 3.6.1.66). Catalysed by XTP/dITP diphosphohydrolase: SOTOND1_00643.
* dIDP <=> dITP. ATP + dIDP <=> ADP + dITP (R03530, EC 2.7.4.6). Catalysed by nucleoside-diphosphate kinase: SOTOND1_00532.
* dITP => 2'-Deoxyinosine 5'-phosphate. dITP + H2O <=> 2'-Deoxyinosine 5'-phosphate + Diphosphate (R03531, EC 3.6.1.66). Catalysed by XTP/dITP diphosphohydrolase: SOTOND1_00643.
* 2'-Deoxyinosine 5'-phosphate => Deoxyinosine. 2'-Deoxyinosine 5'-phosphate + H2O <=> Deoxyinosine + Orthophosphate (R12958, EC 3.1.3.5). Catalysed by 5'/3'-nucleotidase: SOTOND1_00226.
* IDP <=> ITP. ATP + IDP <=> ADP + ITP (R00722, EC 2.7.4.6). Catalysed by nucleoside-diphosphate kinase: SOTOND1_00532.
* dAMP <=> dADP. ATP + dAMP <=> ADP + dADP (R01547, EC 2.7.4.3). Catalysed by adenylate kinase: SOTOND1_00130.
* dAMP => Deoxyadenosine. dAMP + H2O <=> Deoxyadenosine + Orthophosphate (R02088, EC 3.1.3.5). Catalysed by 5'/3'-nucleotidase: SOTOND1_00226.

Modules complete in this genome:
* Pyrimidine ribonucleotide biosynthesis, UMP => UDP/UTP,CDP/CTP (M00052)
* Deoxyribonucleotide biosynthesis, ADP/GDP/CDP/UDP => dATP/dGTP/dCTP/dUTP (M00053)
